A KEGG organism pathway
Organism: Nostoc flagelliforme (Prokaryotes > Bacteria > Cyanobacteriota > Nostoc)
The steps and any description are KEGG's general ones. This genome's genes are matched to them by orthology.

[Reaction sequence 1]
1) Sulfate => Adenylyl sulfate. ATP + Sulfate <=> Diphosphate + Adenylyl sulfate (R00529, EC 2.7.7.4). Catalysed by sulfate adenylyltransferase: COO91_00528.
2) Adenylyl sulfate => 3'-Phosphoadenylyl sulfate. ATP + Adenylyl sulfate <=> ADP + 3'-Phosphoadenylyl sulfate (R00509, EC 2.7.1.25). Catalysed by adenylylsulfate kinase: COO91_08802.
3) 3'-Phosphoadenylyl sulfate => Sulfite. Thioredoxin + 3'-Phosphoadenylyl sulfate <=> Thioredoxin disulfide + Sulfite + Adenosine 3',5'-bisphosphate (R02021, EC 1.8.4.8). Catalysed by phosphoadenosine phosphosulfate reductase: COO91_03013.
4) Sulfite => Hydrogen sulfide. Hydrogen sulfide + 6 Oxidized ferredoxin + 3 H2O <=> Sulfite + 6 Reduced ferredoxin + 6 H+ (R00859, EC 1.8.7.1). Catalysed by sulfite reductase (ferredoxin): COO91_02389.

[Further reactions]
* Hydrogen sulfide => L-Cysteine. O-Acetyl-L-serine + Hydrogen sulfide <=> L-Cysteine + Acetate (R00897, EC 2.5.1.47). Catalysed by cysteine synthase: COO91_01548, COO91_05134, COO91_05594, COO91_06382.

[Other genes on the map]
* COO91_05349: putative membrane protein YphA, DoxX/SURF4 family [K16937; EC 1.8.5.2]

Name of this pathway: Sulfur cycle - Nostoc flagelliforme
KEGG pathway nfl01320
Class: Pathway map

[Modules complete in this genome]
* Cysteine biosynthesis, serine => cysteine (M00021)
* Assimilatory sulfate reduction, sulfate => H2S (M00176)
